Transport, Inner Membrane in an organism or community that the file does not name (part 1 of 2)
Subsystem of SRR9274953.asm1 (Gibbons-Lab/2021_microbiome_course_data), a genome-scale metabolic model of an organism or community that the file does not name. It holds 208 reactions and 104 genes.
The model file names no subsystems; reactions are grouped by the subsystem or pathway that their identifiers have in BiGG, VMH, KEGG or MetaCyc, so a group may be only a fragment of its pathway.

- 1,2-Diacyl-sn-glycerol (ditetradecanoyl, n-C14:0) [periplasm] → 1,2-Diacyl-sn-glycerol (ditetradecanoyl, n-C14:0) [cytosol]. 1,2 diacylglycerol transport via flipping (periplasm to cytoplasm, n-C14:0), no gene assigned.
- 1,2-Diacyl-sn-glycerol (ditetradec-7-enoyl, n-C14:1) [periplasm] → 1,2-Diacyl-sn-glycerol (ditetradec-7-enoyl, n-C14:1) [cytosol]. 1,2 diacylglycerol transport via flipping (periplasm to cytoplasm, n-C14:1), no gene assigned.
- 1,2-Diacyl-sn-glycerol (dihexadecanoyl, n-C16:0) [periplasm] → 1,2-Diacyl-sn-glycerol (dihexadecanoyl, n-C16:0) [cytosol]. 1,2 diacylglycerol transport via flipping (periplasm to cytoplasm, n-C16:0), no gene assigned.
- 1,2-Diacyl-sn-glycerol (dihexadec-9-enoyl, n-C16:1) [periplasm] → 1,2-Diacyl-sn-glycerol (dihexadec-9-enoyl, n-C16:1) [cytosol]. 1,2 diacylglycerol transport via flipping (periplasm to cytoplasm, n-C16:1), no gene assigned.
- 1,2-Diacyl-sn-glycerol (dioctadecanoyl, n-C18:0) [periplasm] → 1,2-Diacyl-sn-glycerol (dioctadecanoyl, n-C18:0) [cytosol]. 1,2 diacylglycerol transport via flipping (periplasm to cytoplasm, n-C18:0), no gene assigned.
- 1,2-Diacyl-sn-glycerol (dioctadec-11-enoyl, n-C18:1) [periplasm] → 1,2-Diacyl-sn-glycerol (dioctadec-11-enoyl, n-C18:1) [cytosol]. 1,2 diacylglycerol transport via flipping (periplasm to cytoplasm, n-C18:1), no gene assigned.
- 2,5-diketo-D-gluconate [periplasm] + H+ [periplasm] → 2,5-diketo-D-gluconate [cytosol] + H+ [cytosol]. 2 5 diketo D gluconate transport via proton symport  reversible  periplasm, no gene assigned.
- 2-Acyl-sn-glycero-3-phosphoethanolamine (n-C12:0) [periplasm] → 2-Acyl-sn-glycero-3-phosphoethanolamine (n-C12:0) [cytosol]. 2-Acyl-sn-glycero-3-phosphoethanolamine (n-C12:0) transporter via facilitated diffusion (periplasm), no gene assigned.
- 2-Acyl-sn-glycero-3-phosphoethanolamine (n-C14:0) [periplasm] → 2-Acyl-sn-glycero-3-phosphoethanolamine (n-C14:0) [cytosol]. 2-Acyl-sn-glycero-3-phosphoethanolamine (n-C14:0) transporter via facilitated diffusion (periplasm), no gene assigned.
- 2-Acyl-sn-glycero-3-phosphoethanolamine (n-C14:1) [periplasm] → 2-Acyl-sn-glycero-3-phosphoethanolamine (n-C14:1) [cytosol]. 2-Acyl-sn-glycero-3-phosphoethanolamine (n-C14:1) transporter via facilitated diffusion (periplasm), no gene assigned.
- 2-Acyl-sn-glycero-3-phosphoethanolamine (n-C16:0) [periplasm] → 2-Acyl-sn-glycero-3-phosphoethanolamine (n-C16:0) [cytosol]. 2-Acyl-sn-glycero-3-phosphoethanolamine (n-C16:0) transporter via facilitated diffusion (periplasm), no gene assigned.
- 2-Acyl-sn-glycero-3-phosphoethanolamine (n-C16:1) [periplasm] → 2-Acyl-sn-glycero-3-phosphoethanolamine (n-C16:1) [cytosol]. 2-Acyl-sn-glycero-3-phosphoethanolamine (n-C16:1) transporter via facilitated diffusion (periplasm), no gene assigned.
- 2-Acyl-sn-glycero-3-phosphoethanolamine (n-C18:0) [periplasm] → 2-Acyl-sn-glycero-3-phosphoethanolamine (n-C18:0) [cytosol]. 2-Acyl-sn-glycero-3-phosphoethanolamine (n-C18:0) transporter via facilitated diffusion (periplasm), no gene assigned.
- 2-Acyl-sn-glycero-3-phosphoethanolamine (n-C18:1) [periplasm] → 2-Acyl-sn-glycero-3-phosphoethanolamine (n-C18:1) [cytosol]. 2-Acyl-sn-glycero-3-phosphoethanolamine (n-C18:1) transporter via facilitated diffusion (periplasm), no gene assigned.
- 2-Acyl-sn-glycero-3-phosphoglycerol (n-C12:0) [periplasm] → 2-Acyl-sn-glycero-3-phosphoglycerol (n-C12:0) [cytosol]. 2-Acyl-sn-glycero-3-phosphoglycerol (n-C12:0) transporter via facilitated diffusion (periplasm), no gene assigned.
- 2-Acyl-sn-glycero-3-phosphoglycerol (n-C14:0) [periplasm] → 2-Acyl-sn-glycero-3-phosphoglycerol (n-C14:0) [cytosol]. 2-Acyl-sn-glycero-3-phosphoglycerol (n-C14:0) transporter via facilitated diffusion (periplasm), no gene assigned.
- 2-Acyl-sn-glycero-3-phosphoglycerol (n-C14:1) [periplasm] → 2-Acyl-sn-glycero-3-phosphoglycerol (n-C14:1) [cytosol]. 2-Acyl-sn-glycero-3-phosphoglycerol (n-C14:1) transporter via facilitated diffusion (periplasm), no gene assigned.
- 2-Acyl-sn-glycero-3-phosphoglycerol (n-C16:0) [periplasm] → 2-Acyl-sn-glycero-3-phosphoglycerol (n-C16:0) [cytosol]. 2-Acyl-sn-glycero-3-phosphoglycerol (n-C16:0) transporter via facilitated diffusion (periplasm), no gene assigned.
- 2-Acyl-sn-glycero-3-phosphoglycerol (n-C16:1) [periplasm] → 2-Acyl-sn-glycero-3-phosphoglycerol (n-C16:1) [cytosol]. 2-Acyl-sn-glycero-3-phosphoglycerol (n-C16:1) transporter via facilitated diffusion (periplasm), no gene assigned.
- 2-Acyl-sn-glycero-3-phosphoglycerol (n-C18:0) [periplasm] → 2-Acyl-sn-glycero-3-phosphoglycerol (n-C18:0) [cytosol]. 2-Acyl-sn-glycero-3-phosphoglycerol (n-C18:0) transporter via facilitated diffusion (periplasm), no gene assigned.
- 2-Acyl-sn-glycero-3-phosphoglycerol (n-C18:1) [periplasm] → 2-Acyl-sn-glycero-3-phosphoglycerol (n-C18:1) [cytosol]. 2-Acyl-sn-glycero-3-phosphoglycerol (n-C18:1) transporter via facilitated diffusion (periplasm), no gene assigned.
- 2-Dehydro-D-gluconate [periplasm] + H+ [periplasm] → 2-Dehydro-D-gluconate [cytosol] + H+ [cytosol]. 2 ketogluconate transporter, no gene assigned.
- 3-Oxoadipate [periplasm] + H+ [periplasm] → 3-Oxoadipate [cytosol] + H+ [cytosol]. 3OXOADPt LPAREN pp RPAREN, encoded by k141_855_75.
- 4-Aminobutanoate [periplasm] + H+ [periplasm] → 4-Aminobutanoate [cytosol] + H+ [cytosol]. 4-aminobutyrate transport in via proton symport (periplasm), encoded by k141_500_19.
- Acetaldehyde [periplasm] ⇌ Acetaldehyde [cytosol]. Acetaldehyde reversible transport (periplasm), spontaneous (no gene).
- N-Acetyl-D-glucosamine [periplasm] + Phosphoenolpyruvate [cytosol] → N-Acetyl-D-glucosamine 6-phosphate [cytosol] + Pyruvate [cytosol]. N-Acetyl-D-glucosamine transport via PEP:Pyr PTS  (periplasm), encoded by k141_171_2 or k141_298_3 or k141_822_119 or (k141_171_2 and k141_822_119) or (k141_298_3 and k141_822_119).
- Adenine [periplasm] + H+ [periplasm] → Adenine [cytosol] + H+ [cytosol]. Adenine transport via proton symport (reversible) (periplasm), encoded by k141_935_69 or k141_943_45.
- 2-Aminoethylphosphonate [periplasm] + ATP [cytosol] + H2O [cytosol] → 2-Aminoethylphosphonate [cytosol] + ADP [cytosol] + H+ [cytosol] + Phosphate [cytosol]. AEP transport via ABC system periplasm, encoded by k141_822_68 or k141_943_23.
- 2-Oxoglutarate [periplasm] + H+ [periplasm] → 2-Oxoglutarate [cytosol] + H+ [cytosol]. 2-oxoglutarate reversible transport via symport (periplasm), encoded by k141_855_75.
- D-Alanyl-D-alanine [periplasm] + ATP [cytosol] + H2O [cytosol] → ADP [cytosol] + D-Alanyl-D-alanine [cytosol] + H+ [cytosol] + Phosphate [cytosol]. D-alanyl-D-alanine (DalaDala) transport via ABC system (periplasm), encoded by (k141_473_181 and k141_473_182) or (k141_473_181 and k141_507_102 and k141_639_1) or (k141_473_180 and k141_507_102 and k141_507_61 and k141_943_40) or (k141_473_181 and k141_507_102 and k141_507_60 and k141_507_61) or (k141_507_100 and k141_507_102 and k141_507_60 and k141_507_61) or (k141_473_180 and k141_473_184 and k141_507_102 and k141_507_61 and k141_943_40) or (k141_507_100 and k141_507_102 and k141_507_60 and k141_507_61 and k141_507_63).
- L-Alanine [periplasm] + ATP [cytosol] + H2O [cytosol] → ADP [cytosol] + L-Alanine [cytosol] + H+ [cytosol] + Phosphate [cytosol]. L-alanine transport via ABC system (periplasm), encoded by k141_298_94 and k141_298_95 and k141_298_96 and k141_298_97.
- L-Alanine [periplasm] + H+ [periplasm] → L-Alanine [cytosol] + H+ [cytosol]. L-alanine transport in via proton symport (periplasm), encoded by k141_196_36.
- Arbutin [periplasm] + Phosphoenolpyruvate [cytosol] → Arbutin 6-phosphate [cytosol] + Pyruvate [cytosol]. Arbutin transport via PEP:Pyr PTS (periplasm), encoded by k141_822_119 or (k141_298_3 and k141_822_119).
- L-Arginine [periplasm] + ATP [cytosol] + H2O [cytosol] → ADP [cytosol] + L-Arginine [cytosol] + H+ [cytosol] + Phosphate [cytosol]. L-arginine transport via ABC system (periplasm) (EC 3.6.3.21), encoded by k141_473_140 or (k141_473_140 and k141_94_4) or (k141_600_52 and k141_94_4) or (k141_473_140 and k141_94_4 and k141_94_5) or (k141_473_95 and k141_600_52 and k141_855_85) or (k141_473_95 and k141_600_52 and k141_94_5) or (k141_600_51 and k141_855_82 and k141_855_84).
- L-Arginine [periplasm] + H+ [periplasm] → L-Arginine [cytosol] + H+ [cytosol]. L lysine transport in via proton symport  periplasm, encoded by k141_1026_22.
- L-Asparagine [periplasm] + H+ [periplasm] → L-Asparagine [cytosol] + H+ [cytosol]. L-asparagine reversible transport via proton symport (periplasm), encoded by k141_1026_22.
- Arsenite [cytosol] + Sodium [periplasm] → Arsenite [periplasm] + Sodium [cytosol]. Arsenite transporter via sodium antiport (periplasm), encoded by k141_756_3.
- L-Aspartate [periplasm] + ATP [cytosol] + H2O [cytosol] → ADP [cytosol] + L-Aspartate [cytosol] + H+ [cytosol] + Phosphate [cytosol]. L-aspartate transport via ABC system (periplasm) (EC 3.6.3.21), encoded by (k141_473_140 and k141_855_82) or (k141_855_82 and k141_855_84) or (k141_473_140 and k141_855_82 and k141_855_84) or (k141_600_51 and k141_855_82 and k141_855_84).
- Beta-Alanine [periplasm] + H+ [periplasm] → Beta-Alanine [cytosol] + H+ [cytosol]. Beta-alanine transport in via proton symport (periplasm), encoded by k141_196_36 or k141_500_19.
- ATP [cytosol] + H2O [cytosol] + Bicarbonate [periplasm] → ADP [cytosol] + H+ [cytosol] + Bicarbonate [cytosol] + Phosphate [cytosol]. Bicarbonate transport via ABC system (periplasm), encoded by k141_943_40.
- ATP [cytosol] + Calcium [periplasm] + H2O [cytosol] → ADP [cytosol] + Calcium [cytosol] + H+ [cytosol] + Phosphate [cytosol]. Calcium transport via ABC system (periplasm) (EC 3.6.3.8), encoded by k141_123_18 or k141_507_54.
- 1,5-Diaminopentane [cytosol] + H+ [periplasm] + L-Lysine [periplasm] → 1,5-Diaminopentane [periplasm] + H+ [cytosol] + L-Lysine [cytosol]. Lysine/Cadaverine antiporter (periplasm), no gene assigned.
- Cellobiose [extracellular space] + Phosphoenolpyruvate [cytosol] → 6-Phospho-beta-D-glucosyl-(1,4)-D-glucose [cytosol] + Pyruvate [cytosol]. Cellobiose transport via PEPPyr PTS, encoded by k141_822_119 or (k141_1204_3 and k141_822_119) or (k141_298_3 and k141_822_119) or (k141_822_119 and k141_928_2).
- ATP [cytosol] + Cys Gly [periplasm] + H2O [cytosol] → ADP [cytosol] + Cys Gly [cytosol] + H+ [cytosol] + Phosphate [cytosol]. L-Cysteinylglycine (Cys-Gly) transport via ABC system (periplasm), encoded by (k141_473_180 and k141_507_102 and k141_507_61 and k141_943_40) or (k141_473_181 and k141_507_102 and k141_507_60 and k141_507_61) or (k141_507_100 and k141_507_102 and k141_507_60 and k141_507_61) or (k141_473_180 and k141_473_184 and k141_507_102 and k141_507_61 and k141_943_40) or (k141_507_100 and k141_507_102 and k141_507_60 and k141_507_61 and k141_507_63).
- ATP [cytosol] + Choline [periplasm] + H2O [cytosol] → ADP [cytosol] + Choline [cytosol] + H+ [cytosol] + Phosphate [cytosol]. Choline transport via ABC system (periplasm), encoded by k141_369_1.
- N,N'-diacetylchitobiose [periplasm] + Phosphoenolpyruvate [cytosol] → Diacetylchitobiose-6-phosphate [cytosol] + Pyruvate [cytosol]. Chitobiose transport via PEP:Pyr PTS (periplasm), encoded by k141_822_119.
- Citrate [periplasm] + H+ [periplasm] → Citrate [cytosol] + H+ [cytosol]. Citrate proton symport periplasm, encoded by k141_855_75 or k141_952_59.
- Chloramphenicol [periplasm] → Chloramphenicol [cytosol]. Chloramphenicol transport via diffusion  periplasm to cytosol, no gene assigned.
- CO2 [periplasm] ⇌ CO2 [cytosol]. CO2 transporter via diffusion (periplasm), spontaneous (no gene).
- Creatine cytosol [periplasm] + H+ [periplasm] → Creatine cytosol [cytosol] + H+ [cytosol]. Creatine transport via proton symport  reversible  periplasm, encoded by k141_855_75.
- ATP [cytosol] + L-Carnitine [periplasm] + H2O [cytosol] → ADP [cytosol] + L-Carnitine [cytosol] + H+ [cytosol] + Phosphate [cytosol]. L-carnitine transport via ABC system (periplasm), encoded by k141_369_1 or (k141_363_8 and k141_369_1).
- L-Carnitine [periplasm] + H+ [periplasm] → L-Carnitine [cytosol] + H+ [cytosol]. L-carnitine outward transport (H+ antiport), encoded by k141_855_75.
- Creatinine [periplasm] + H+ [periplasm] → Creatinine [cytosol] + H+ [cytosol]. Cretinine transport via proton symport  reversible  periplasm, no gene assigned.
- ATP [cytosol] + Crotonobetaine [periplasm] + H2O [cytosol] → ADP [cytosol] + Crotonobetaine [cytosol] + H+ [cytosol] + Phosphate [cytosol]. Crotonobetaine transport via ABC system (periplasm), encoded by k141_369_1 or (k141_363_8 and k141_369_1).
- Crotonobetaine [periplasm] + H+ [periplasm] ⇌ Crotonobetaine [cytosol] + H+ [cytosol]. Cronobetaine outward transport (H+ antiport), encoded by k141_855_75.
- ATP [cytosol] + Copper [periplasm] + H2O [cytosol] → ADP [cytosol] + Copper [cytosol] + H+ [cytosol] + Phosphate [cytosol]. Copper transport via ABC system (periplasm) (EC 3.6.3.4), encoded by k141_822_117 or (k141_473_19 and k141_473_20).
- Carbon monoxide [periplasm] ⇌ Carbon monoxide [cytosol]. Co transport via diffusion (periplasm to cytosol), spontaneous (no gene).
- D-Alanine [periplasm] + ATP [cytosol] + H2O [cytosol] → ADP [cytosol] + D-Alanine [cytosol] + H+ [cytosol] + Phosphate [cytosol]. D-alanine transport via ABC peptide transporter, encoded by k141_298_94 and k141_298_95 and k141_298_96 and k141_298_97.
- D-Alanine [periplasm] + H+ [periplasm] → D-Alanine [cytosol] + H+ [cytosol]. D-alanine transport in via proton symport (periplasm), encoded by k141_196_36.
- H+ [periplasm] + D-Serine [periplasm] → H+ [cytosol] + D-Serine [cytosol]. D-serine transport in via proton symport (periplasm), encoded by k141_196_36.
- 1-deoxy-D-xylulose [periplasm] + H+ [periplasm] → 1-deoxy-D-xylulose [cytosol] + H+ [cytosol]. 1-deoxy-d-xyluose transport, no gene assigned.
- Ethanolamine [periplasm] + H+ [periplasm] → Ethanolamine [cytosol] + H+ [cytosol]. Ethanolamine transport in via proton symport, encoded by k141_473_173.
- Ethanol [periplasm] ⇌ Ethanol [cytosol]. Ethanol reversible transport via diffusion (periplasm), spontaneous (no gene).
- Formaldehyde [periplasm] ⇌ Formaldehyde [cytosol]. Formaldehyde transport via diffusion (periplasm), spontaneous (no gene).
- ATP [cytosol] + Enterochelin [cytosol] + H2O [cytosol] → ADP [cytosol] + Enterochelin [periplasm] + H+ [cytosol] + Phosphate [cytosol]. Enterochelin transport2 via ABC system periplasm, encoded by k141_196_16.
- D-Fructose [periplasm] + Phosphoenolpyruvate [cytosol] → D-Fructose 6-phosphate [cytosol] + Pyruvate [cytosol]. Fructose transport via PEP:Pyr PTS (f6p generating) (periplasm), encoded by k141_822_119.
- D-Fructose [periplasm] + Phosphoenolpyruvate [cytosol] → D-Fructose 1-phosphate [cytosol] + Pyruvate [cytosol]. D-fructose transport via PEP:Pyr PTS (periplasm), encoded by k141_414_1 or (k141_414_1 and k141_822_119).
- ATP [cytosol] + Sn-Glycero-3-phosphocholine [periplasm] + H2O [cytosol] → ADP [cytosol] + Sn-Glycero-3-phosphocholine [cytosol] + H+ [cytosol] + Phosphate [cytosol]. Sn-glycerol-3-phosphocholine transport via ABC system (periplasm), encoded by (k141_123_13 and k141_298_10) or (k141_123_13 and k141_507_119) or (k141_123_13 and k141_123_29 and k141_473_192).
- ATP [cytosol] + Sn-Glycero-3-phosphoethanolamine [periplasm] + H2O [cytosol] → ADP [cytosol] + Sn-Glycero-3-phosphoethanolamine [cytosol] + H+ [cytosol] + Phosphate [cytosol]. Sn-glycerol-3-phosphoethanolamine transport via ABC system (periplasm), encoded by (k141_123_13 and k141_298_10) or (k141_123_13 and k141_507_119) or (k141_123_13 and k141_123_29 and k141_473_192).
- ATP [cytosol] + Glycerophosphoglycerol [periplasm] + H2O [cytosol] → ADP [cytosol] + Glycerophosphoglycerol [cytosol] + H+ [cytosol] + Phosphate [cytosol]. Sn-glycerol-3-phosphoglycerol transport via ABC system (periplasm), encoded by (k141_123_13 and k141_298_10) or (k141_123_13 and k141_507_119) or (k141_123_13 and k141_123_29 and k141_473_192).
- ATP [cytosol] + Sn-Glycero-3-phospho-1-inositol [periplasm] + H2O [cytosol] → ADP [cytosol] + Sn-Glycero-3-phospho-1-inositol [cytosol] + H+ [cytosol] + Phosphate [cytosol]. Sn-glycerol-3-phosphoethanolamine transport via ABC system (periplasm), encoded by (k141_123_13 and k141_298_10) or (k141_123_13 and k141_507_119) or (k141_123_13 and k141_123_29 and k141_473_192).
- ATP [cytosol] + Glycerophosphoserine [periplasm] + H2O [cytosol] → ADP [cytosol] + Glycerophosphoserine [cytosol] + H+ [cytosol] + Phosphate [cytosol]. Sn-glycerol-3-phosphoserine transport via ABC system (periplasm), encoded by (k141_123_13 and k141_298_10) or (k141_123_13 and k141_507_119) or (k141_123_13 and k141_123_29 and k141_473_192).
- ATP [cytosol] + D-Galactose [periplasm] + H2O [cytosol] → ADP [cytosol] + D-Galactose [cytosol] + H+ [cytosol] + Phosphate [cytosol]. D-galactose transport via ABC system (periplasm) (EC 3.6.3.17), encoded by k141_855_96 or (k141_298_65 and k141_298_66) or (k141_298_65 and k141_855_96) or (k141_855_94 and k141_855_96 and k141_855_97) or (k141_855_94 and k141_855_95 and k141_855_96 and k141_855_97).
- D-Galactose [periplasm] + H+ [periplasm] → D-Galactose [cytosol] + H+ [cytosol]. D-galactose transport in via proton symport (periplasm), encoded by k141_298_2.
- D-Gluconate [periplasm] + H+ [periplasm] → D-Gluconate [cytosol] + H+ [cytosol]. D-gluconate transport via proton symport, reversible (periplasm), encoded by k141_838_1.
- ATP [cytosol] + D-Glucose [periplasm] + H2O [cytosol] → ADP [cytosol] + D-Glucose [cytosol] + H+ [cytosol] + Phosphate [cytosol]. D-glucose transport via ABC system (periplasm) (EC 3.6.3.17), encoded by k141_855_96 or (k141_123_13 and k141_822_131) or (k141_298_65 and k141_298_66) or (k141_298_65 and k141_855_96).
- D-Glucose [periplasm] + Phosphoenolpyruvate [cytosol] → D-Glucose 6-phosphate [cytosol] + Pyruvate [cytosol]. D-glucose transport via PEP:Pyr PTS (periplasm), encoded by k141_171_2 or k141_822_119 or (k141_171_2 and k141_822_119).
- D-Glucose [periplasm] + H+ [periplasm] → D-Glucose [cytosol] + H+ [cytosol]. D-glucose transport in via proton symport (periplasm), encoded by k141_298_2.
- ATP [cytosol] + L-Glutamine [periplasm] + H2O [cytosol] → ADP [cytosol] + L-Glutamine [cytosol] + H+ [cytosol] + Phosphate [cytosol]. L-glutamine transport via ABC system (periplasm) (EC 3.6.3.21), encoded by (k141_473_139 and k141_855_82) or (k141_600_52 and k141_94_4) or (k141_473_139 and k141_600_51 and k141_855_82) or (k141_473_139 and k141_600_51 and k141_94_4).
- Glutarate [periplasm] + H+ [periplasm] → Glutarate [cytosol] + H+ [cytosol]. Glutarate reversible transport via symport  periplasm, encoded by k141_855_75.
- ATP [cytosol] + L-Glutamate [periplasm] + H2O [cytosol] → ADP [cytosol] + L-Glutamate [cytosol] + H+ [cytosol] + Phosphate [cytosol]. L-glutamate transport via ABC system (periplasm) (EC 3.6.3.21), encoded by (k141_473_140 and k141_855_82) or (k141_855_82 and k141_855_84) or (k141_473_140 and k141_855_82 and k141_855_84) or (k141_600_51 and k141_855_82 and k141_855_84).
- D-Glyceraldehyde [periplasm] ⇌ D-Glyceraldehyde [cytosol]. Glyceraldehyde facilitated diffusion (periplasm), encoded by k141_822_118.
- ATP [cytosol] + Glycerol 3-phosphate [periplasm] + H2O [cytosol] → ADP [cytosol] + Glycerol 3-phosphate [cytosol] + H+ [cytosol] + Phosphate [cytosol]. Sn-Glycerol 3-phosphate transport via ABC system (periplasm) (EC 3.6.3.20), encoded by (k141_123_13 and k141_298_10) or (k141_123_13 and k141_507_119) or (k141_123_13 and k141_123_29 and k141_473_192).
- Glycerol [cytosol] ⇌ Glycerol [periplasm]. Glycerol transport via channel (periplasm), encoded by k141_822_118 (can also be spontaneous).
- Guanine [periplasm] + H+ [periplasm] → Guanine [cytosol] + H+ [cytosol]. Guanine transport in via proton symport (periplasm), encoded by k141_1020_2 or k141_935_69 or k141_943_45.
- Guanine [periplasm] ⇌ Guanine [cytosol]. Guanine transport via diffusion (periplasm), encoded by k141_935_69 or k141_952_43.
- H2O [periplasm] ⇌ H2O [cytosol]. H2O transport via diffusion (periplasm), encoded by k141_822_118 or k141_836_7 (can also be spontaneous).
- Mercury charged 2 [periplasm] → Mercury charged 2 [cytosol]. Mercury  Hg2  transport via diffusion  periplasm to cytoplasm, no gene assigned.
- ATP [cytosol] + H2O [cytosol] + L-Histidine [periplasm] → ADP [cytosol] + H+ [cytosol] + L-Histidine [cytosol] + Phosphate [cytosol]. L-histidine transport via ABC system (periplasm) (EC 3.6.3.21), encoded by k141_473_140 or (k141_473_140 and k141_94_4) or (k141_473_140 and k141_855_83 and k141_94_4) or (k141_600_51 and k141_855_82 and k141_855_84) or (k141_298_94 and k141_298_95 and k141_298_96 and k141_298_97).
- H+ [periplasm] + L-Histidine [periplasm] → H+ [cytosol] + L-Histidine [cytosol]. L-histidine reversible transport via proton symport (periplasm), encoded by k141_196_40.
- H+ [periplasm] + L-Homoserine [cytosol] → H+ [cytosol] + L-Homoserine [periplasm]. L-homoserineserine efflux via proton symport, encoded by k141_935_49.
- H+ [periplasm] + Hypoxanthine [periplasm] → H+ [cytosol] + Hypoxanthine [cytosol]. Hypoxanthine transport in via proton symport (periplasm), encoded by k141_1020_2 or k141_935_69.
- Hypoxanthine [periplasm] ⇌ Hypoxanthine [cytosol]. Hypoxanthine transport (periplasm), encoded by k141_935_69.
- H+ [periplasm] + Isocitrate [periplasm] → H+ [cytosol] + Isocitrate [cytosol]. Isocitrate transport in via proton symport, encoded by k141_952_59.
- ATP [cytosol] + H2O [cytosol] + L-Lysine [periplasm] → ADP [cytosol] + H+ [cytosol] + L-Lysine [cytosol] + Phosphate [cytosol]. L-lysine transport via ABC system (periplasm) (EC 3.6.3.21), encoded by k141_473_140 or (k141_473_140 and k141_94_4) or (k141_600_52 and k141_855_82) or (k141_600_52 and k141_94_4) or (k141_473_140 and k141_94_4 and k141_94_5) or (k141_600_49 and k141_600_52 and k141_855_85 and k141_94_4).
- H+ [periplasm] + L-Lysine [periplasm] → H+ [cytosol] + L-Lysine [cytosol]. L-lysine transport in via proton symport (periplasm), encoded by k141_1026_22.
- ATP [cytosol] + H2O [cytosol] + Maltohexaose [periplasm] → ADP [cytosol] + H+ [cytosol] + Maltohexaose [cytosol] + Phosphate [cytosol]. Maltohexaose transport via ABC system (periplasm), encoded by (k141_123_13 and k141_298_78) or (k141_123_13 and k141_363_8).
- ATP [cytosol] + H2O [cytosol] + Maltose [periplasm] → ADP [cytosol] + H+ [cytosol] + Maltose [cytosol] + Phosphate [cytosol]. Maltose transport via ABC system (periplasm) (EC 3.6.3.19), encoded by (k141_123_13 and k141_298_78) or (k141_123_13 and k141_363_8).
- Maltose [periplasm] + Phosphoenolpyruvate [cytosol] → Maltose 6'-phosphate [cytosol] + Pyruvate [cytosol]. Maltose transport via PEP:Pyr PTS (periplasm), encoded by k141_171_2 or (k141_171_2 and k141_822_119).
- D-Mannose [periplasm] + Phosphoenolpyruvate [cytosol] → D-Mannose 6-phosphate [cytosol] + Pyruvate [cytosol]. D-mannose transport via PEP:Pyr PTS (periplasm), encoded by k141_822_119.
- H+ [periplasm] + Melibiose [periplasm] → H+ [cytosol] + Melibiose [cytosol]. Melibiose transport in via symport (periplasm), encoded by k141_600_22.
- Methanol [periplasm] ⇌ Methanol [cytosol]. Methanol reversible transport via diffusion (periplasm), spontaneous (no gene).
- ATP [cytosol] + H2O [cytosol] + D-Methionine [periplasm] → ADP [cytosol] + H+ [cytosol] + D-Methionine [cytosol] + Phosphate [cytosol]. D-methionine transport via ABC system (periplasm), encoded by k141_756_8 or (k141_756_8 and k141_756_9).
- H+ [periplasm] + S-Methyl-L-methionine [periplasm] → H+ [cytosol] + S-Methyl-L-methionine [cytosol]. S-methylmethionine permease (periplasm), encoded by k141_1026_22.
- Potassium [cytosol] + Ammonium [periplasm] → Potassium [periplasm] + Ammonium [cytosol]. Ammonium transport out via K+ antiport (periplasm), encoded by k141_822_143.